Exchange and demand reactions in Lactobacillus sp. UMNPBX17
Subsystem of Lactobacillus sp. UMNPBX17 (Tjmoutinho/Lactobacillus), a genome-scale metabolic model of Lactobacillus sp. UMNPBX17. It holds 90 reactions.

Boundary reactions, extracellular, both ways: H+; L-methionine R-oxide; Pb; Glycine; L-alanylglycine; ala-L-Thr-L; ala-L-glu-L; Salicin; Cd2+; GLUM; D-Fructose; Glycerol-3-phosphate; H2O; Cu2+; D-Mannitol; Cys-Gly; Maltose; Glycerol; Gly-Met; Phosphate; L-Methionine; Zn2+; ala-L-asp-L; Sucrose; Dulcose; Gly-Phe; D-Serine; L-Glutamate; GABA; L-Serine; D-Methionine; N-Acetyl-D-glucosamine; Gly-Cys; Ursin; XAN; Gly-Gln; Riboflavin; Amylotriose; Sorbitol; D-Alanine; Mg; D-Mannose; Gly-Tyr; fe3; Na+; Co2+; L-Methionine S-oxide; Hg2+; Ala-Leu; gly-asp-L; D-Glucose; TRHL; HYXN; gly-pro-L; Maltohexaose; Gly-Leu; O2; gly-glu-L; Ala-Gln; Uracil; L-Glutamine; met-L-ala-L; gly-asn-L; K+; Ala-His; Thiamin; CELB; CO2; Adenosine; L-Tryptophan; Spermidine; Menaquinone 7; Ca2+; ocdca; L-Valine; L-Lysine; L-Arginine; NADP; L-Isoleucine; meso-2,6-Diaminopimelate; Cobinamide; Folate; Cl-; CoA; Heme; Guanosine; Mn2+; Sulfate; Putrescine.

Boundary reactions, cytosol, both ways: Biomass.